# Cardiolipin Biosynthesis CL(8:0/19:0/i-24:0/i-24:0) (SMP0327843)

Organism: Mus musculus
Category: Metabolite Pathway / Metabolic

## Description
Cardiolipin (CL) is an important component of the inner mitochondrial membrane where it constitutes about 20% of the total lipid composition. It is essential for the optimal function of numerous enzymes that are involved in mitochondrial energy metabolism (Wikipedia). Cardiolipin biosynthesis occurs mainly in the mitochondria, but there also exists an alternative synthesis route for CDP-diacylglycerol that takes place in the endoplasmic reticulum. This second route may supplement this pathway. All membrane-localized enzymes are coloured dark green in the image. First, dihydroxyacetone phosphate (or glycerone phosphate) from glycolysis is used by the cytosolic enzyme glycerol-3-phosphate dehydrogenase [NAD(+)] to synthesize sn-glycerol 3-phosphate. Second, the mitochondrial outer membrane enzyme glycerol-3-phosphate acyltransferase esterifies an acyl-group to the sn-1 position of sn-glycerol 3-phosphate to form 1-acyl-sn-glycerol 3-phosphate (lysophosphatidic acid or LPA). Third, the enzyme 1-acyl-sn-glycerol-3-phosphate acyltransferase converts LPA into phosphatidic acid (PA or 1,2-diacyl-sn-glycerol 3-phosphate) by esterifying an acyl-group to the sn-2 position of the glycerol backbone. PA is then transferred to the inner mitochondrial membrane to continue cardiolipin synthesis. Fourth, magnesium-dependent phosphatidate cytidylyltransferase catalyzes the conversion of PA into CDP-diacylglycerol. Fifth, CDP-diacylglycerol--glycerol-3-phosphate 3-phosphatidyltransferase synthesizes phosphatidylglycerophosphate (PGP). Sixth, phosphatidylglycerophosphatase and protein-tyrosine phosphatase dephosphorylates PGP to form phosphatidylglycerol (PG). Last, cardiolipin synthase catalyzes the synthesis of cardiolipin by transferring a phosphatidyl group from a second CDP-diacylglycerol to PG. It requires a divalent metal cation cofactor.

## References
PMID 3027100, PMID 3755721, PMID 3015943, PMID 1721057, PMID 16682971, PMID 16141072